cl2-1a_transposed_filled_constrained (YahyaFarooqi/AntiGEM): Histidine metabolism
Organism: Bacillus subtilis subsp. subtilis str. 168
6 reactions and 6 genes.
The model file names no subsystems; reactions are grouped by the subsystem or pathway that their identifiers have in BiGG, VMH, KEGG or MetaCyc, so a group may be only a fragment of its pathway.

reaction | equation | compartment | EC | gene rule | PMID
Histidinol-phosphatase | H2O + L-Histidinol phosphate -> L-Histidinol + Phosphate | cytosol | 3.1.3.15 | hisK | -
Histidinol dehydrogenase | H2O + L-Histidinol + 2 NAD+ -> 3 H+ + L-Histidine + 2 NADH | cytosol | 1.1.1.23 | hisD | -
1-(5-phosphoribosyl)-5-[(5-phosphoribosylamino)methylideneamino)imidazole-4-carboxamide isomerase | 1-(5-Phosphoribosyl)-5-[(5-phosphoribosylamino)methylideneamino]imidazole-4-carboxamide -> 5-[(5-phospho-1-deoxyribulos-1-ylamino)methylideneamino]-1-(5-phosphoribosyl)imidazole-4-carboxamide | cytosol | 5.3.1.16 | hisA | -
Phosphoribosylpyrophosphate synthetase | ATP + Alpha-D-Ribose 5-phosphate -> AMP + H+ + 5-Phospho-alpha-D-ribose 1-diphosphate | cytosol | 2.7.6.1 | prs | -
ATP phosphoribosyltransferase | ATP + 5-Phospho-alpha-D-ribose 1-diphosphate -> Diphosphate + 1-(5-Phosphoribosyl)-ATP | cytosol | 2.4.2.17 | hisG | -
Phosphoribosyl-ATP pyrophosphatase | H2O + 1-(5-Phosphoribosyl)-ATP -> H+ + Diphosphate + 1-(5-Phosphoribosyl)-AMP | cytosol | 3.6.1.31 | hisIE | -

Genes: hisG, hisD, hisK, hisIE, hisA, prs